Lactobacillus curvatus strain KG6 (Tjmoutinho/Lactobacillus): Pyruvate metabolism
Organism: Latilactobacillus curvatus
9 reactions and 10 genes.
The model file names no subsystems; reactions are grouped by the subsystem or pathway that their identifiers have in BiGG, VMH, KEGG or MetaCyc, so a group may be only a fragment of its pathway.

- 2 Cytochrome c3+ + D-Lactate ⇌ Pyruvate + 2 H+ + 2 Cytochrome c2+ in the cytosol. (R)-Lactate:ferricytochrome-c 2-oxidoreductase (EC 1.1.2.4), encoded by 28038__SBML_DOT0SBML_DOT__peg_._1302.
- O2 + Phosphate + Pyruvate + H+ → CO2 + H2O2 + Acetylphosphate in the cytosol. Pyruvate:oxygen 2-oxidoreductase (phosphorylating) (EC 1.2.3.3), encoded by 28038__SBML_DOT0SBML_DOT__peg_._1257 or 28038__SBML_DOT0SBML_DOT__peg_._209.
- NAD + D-Lactate ⇌ NADH + Pyruvate + H+ in the cytosol. (R)-Lactate:NAD+ oxidoreductase (EC 1.1.1.28), encoded by 28038__SBML_DOT0SBML_DOT__peg_._1302 or 28038__SBML_DOT0SBML_DOT__peg_._1302.
- 2 Cytochrome c3+ + L-Lactate ⇌ Pyruvate + 2 H+ + 2 Cytochrome c2+ in the cytosol. (S)-Lactate:ferricytochrome-c 2-oxidoreductase (EC 1.1.2.3), encoded by 28038__SBML_DOT0SBML_DOT__peg_._450.
- ATP + Phosphate + Pyruvate ⇌ PPi + AMP + Phosphoenolpyruvate + 2 H+ in the cytosol. ATP:pyruvate,phosphate phosphotransferase (EC 2.7.9.1), encoded by 28038__SBML_DOT0SBML_DOT__peg_._1161.
- Acetyl-CoA + Formate ⇌ CoA + Pyruvate in the cytosol. Acetyl-CoA:formate C-acetyltransferase (EC 2.3.1.54), encoded by 28038__SBML_DOT0SBML_DOT__peg_._946 or 28038__SBML_DOT0SBML_DOT__peg_._947.
- Oxaloacetate + H+ → CO2 + Pyruvate in the cytosol. oxaloacetate carboxy-lyase (pyruvate-forming) (EC 1.1.1.38, 1.1.1.40, 4.1.1.112), encoded by 28038__SBML_DOT0SBML_DOT__peg_._1019.
- NAD + L-Malate → NADH + CO2 + Pyruvate in the cytosol. (S)-malate:NAD+ oxidoreductase (decarboxylating) (EC 1.1.1.38, 1.1.1.39), encoded by 28038__SBML_DOT0SBML_DOT__peg_._1698.
- L-Lactate ⇌ Formate + Acetaldehyde in the cytosol. (S)-lactate acetaldehyde-lyase (formate-forming) (EC 4.1.2.36), encoded by 28038__SBML_DOT0SBML_DOT__peg_._816.